AGORA2 Ureaplasma urealyticum 2033: Peptide metabolism
Organism: Ureaplasma urealyticum 2033
18 reactions and 3 genes.

1. Hydrolysis of L-alanyl-L-aspartate (ALAASP1c), EC 3.4.11.23
   L-alanyl-L-aspartate + H2O <=> L-alanine + L-aspartate  (cytosol)
   Genes: US1_RS0100375 or US1_RS0101475 or US1_RS0101665
   MetaNetX MNXR63966

2. Hydrolysis of L-alanyl-L-glutamine (ALAGLN1c), EC 3.4.11.23
   L-alanyl-L-glutamine + H2O <=> L-alanine + L-glutamine  (cytosol)
   Genes: US1_RS0100375 or US1_RS0101475 or US1_RS0101665
   MetaNetX MNXR63967

3. Hydrolysis of L-alanyl-L-glutamate (ALAGLU1c), EC 3.4.11.23
   L-alanyl-L-glutamate + H2O <=> L-alanine + L-glutamate  (cytosol)
   Genes: US1_RS0100375 or US1_RS0101475 or US1_RS0101665
   MetaNetX MNXR46338

4. Hydrolysis of L-alanylglycine (ALAGLY1c), EC 3.4.11.23
   L-alanylglycine + H2O <=> L-alanine + Glycine  (cytosol)
   Genes: US1_RS0100375 or US1_RS0101475 or US1_RS0101665
   MetaNetX MNXR63968

5. Hydrolysis of L-alanyl-L-histidine (ALAHIS1c), EC 3.4.11.23
   L-alanyl-L-histidine + H2O <=> L-alanine + L-histidine  (cytosol)
   Genes: US1_RS0100375 or US1_RS0101475 or US1_RS0101665
   MetaNetX MNXR63969

6. Hydrolysis of L-alanyl-L-leucine (ALALEU1c), EC 3.4.11.23
   L-alanyl-L-leucine + H2O <=> L-alanine + L-leucine  (cytosol)
   Genes: US1_RS0100375 or US1_RS0101475 or US1_RS0101665
   MetaNetX MNXR14387

7. Hydrolysis of L-alanyl-L-threonine (ALATHR1c), EC 3.4.11.23
   L-alanyl-L-threonine + H2O <=> L-alanine + L-threonine  (cytosol)
   Genes: US1_RS0100375 or US1_RS0101475 or US1_RS0101665
   MetaNetX MNXR80879

8. Hydrolysis of L-methionyl-L-alanine (METALA1c), EC 3.4.11.23
   H2O + L-methionyl-L-alanine <=> L-alanine + L-methionine  (cytosol)
   Genes: US1_RS0100375 or US1_RS0101475 or US1_RS0101665
   MetaNetX MNXR80876

9. Hydrolysis of Glycyl-L-methionine (GLYMET1c), EC 3.4.11.23
   Glycyl-L-methionine + H2O <=> Glycine + L-methionine  (cytosol)
   Genes: US1_RS0100375 or US1_RS0101475 or US1_RS0101665
   MetaNetX MNXR63965

10. Hydrolysis of Glycyl-L-asparagine (GLYASN1c), EC 3.4.11.23
   Glycyl-L-asparagine + H2O <=> L-asparagine + Glycine  (cytosol)
   Genes: US1_RS0100375 or US1_RS0101475 or US1_RS0101665
   MetaNetX MNXR63971

11. Hydrolysis of Glycyl-L-aspartate (GLYASP1c), EC 3.4.11.23
   Glycyl-L-aspartate + H2O <=> L-aspartate + Glycine  (cytosol)
   Genes: US1_RS0100375 or US1_RS0101475 or US1_RS0101665
   MetaNetX MNXR63975

12. Hydrolysis of Glycyl-L-glutamine (GLYGLN1c), EC 3.4.11.23
   Glycyl-L-glutamine + H2O <=> L-glutamine + Glycine  (cytosol)
   Genes: US1_RS0100375 or US1_RS0101475 or US1_RS0101665
   MetaNetX MNXR63972

13. Hydrolysis of Glycyl-L-glutamate (GLYGLU1c), EC 3.4.11.23
   Glycyl-L-glutamate + H2O <=> L-glutamate + Glycine  (cytosol)
   Genes: US1_RS0100375 or US1_RS0101475 or US1_RS0101665
   MetaNetX MNXR63973

14. Hydrolysis of Glycylleucine (GLYLEUHYDROc), EC 3.4.11.2
   Glycylleucine + H2O <=> Glycine + L-leucine  (cytosol)
   Genes: US1_RS0100375 or US1_RS0101475 or US1_RS0101665
   MetaNetX MNXR100349

15. Hydrolysis of Glycylphenylalanine (GLYPHEHYc), EC 3.4.11.2
   Glycylphenylalanine + H2O <=> Glycine + L-phenylalanine  (cytosol)
   Genes: US1_RS0100375 or US1_RS0101475 or US1_RS0101665
   MetaNetX MNXR100357

16. Hydrolysis of Prolylglycine (GLYPROPRO1c), EC 3.4.13.18
   Glycylproline + H2O <=> Glycine + L-proline  (cytosol)
   Genes: US1_RS0100375 or US1_RS0101475 or US1_RS0101665
   MetaNetX MNXR100360

17. Hydrolysis of Glycyl-L-tyrosine (GLYTYR1c), EC 3.4.11.23
   Glycyl-L-tyrosine + H2O <=> Glycine + L-tyrosine  (cytosol)
   Genes: US1_RS0100375 or US1_RS0101475 or US1_RS0101665
   MetaNetX MNXR29607

18. Gly-Cys aminopeptidase (AMPTASEGC)
   Gly-Cys + H2O => L-cysteine + Glycine  (cytosol)
   Genes: US1_RS0100375 or US1_RS0101475 or US1_RS0101665
   MetaNetX MNXR29604